One subsystem of Lactobacillus acetotolerans strain UBA4875 (Tjmoutinho/Lactobacillus), a genome-scale metabolic model of Lactobacillus acetotolerans: 6 reactions and 6 genes.
The model file names no subsystems; reactions are grouped by the subsystem or pathway that their identifiers have in BiGG, VMH, KEGG or MetaCyc, so a group may be only a fragment of its pathway.

- UTP + D-Tagatose 6-phosphate ⇌ UDP + H+ + D-Tagatose 1,6-biphosphate in the cytosol. UTP:D-Tagatose 6-phosphate 1-phosphotransferase (EC 2.7.1.11), encoded by 1600_._17_._peg_._925 or 1600_._17_._peg_._926.
- CTP + D-Tagatose 6-phosphate ⇌ H+ + CDP + D-Tagatose 1,6-biphosphate in the cytosol. CTP:D-Tagatose 6-phosphate 1-phosphotransferase (EC 2.7.1.11), encoded by 1600_._17_._peg_._925 or 1600_._17_._peg_._926.
- ATP + D-Tagatose 6-phosphate ⇌ ADP + H+ + D-Tagatose 1,6-biphosphate in the cytosol. ATP:D-tagatose-6-phosphate 1-phosphotransferase (EC 2.7.1.11, 2.7.1.144, 2.7.1.56), encoded by 1600_._17_._peg_._810 or 1600_._17_._peg_._677 or (1600_._17_._peg_._925 or 1600_._17_._peg_._926).
- ITP + D-Tagatose 6-phosphate ⇌ H+ + IDP + D-Tagatose 1,6-biphosphate in the cytosol. ITP:D-Tagatose 6-phosphate 1-phosphotransferase (EC 2.7.1.11), encoded by 1600_._17_._peg_._925 or 1600_._17_._peg_._926.
- UDP-glucose ⇌ UDP-galactose in the cytosol. UDPglucose 4-epimerase (EC 5.1.3.2), encoded by 1600_._17_._peg_._506.
- UTP + D-Galactose 1-phosphate ⇌ PPi + UDP-galactose in the cytosol. UTP:alpha-D-galactose-1-phosphate uridylyltransferase (EC 2.7.7.10), encoded by 1600_._17_._peg_._1180.

Genes: 1600_._17_._peg_._925, 1600_._17_._peg_._926, 1600_._17_._peg_._810, 1600_._17_._peg_._677, 1600_._17_._peg_._506, 1600_._17_._peg_._1180

Subsystem: Galactose metabolism